Fatty acid elongation in Staphylococcus epidermidis (strain ATCC 35984 / RP62A)
Subsystem of Path2Models BMID000000141204, a genome-scale metabolic model of Staphylococcus epidermidis (strain ATCC 35984 / RP62A). It holds 1 reaction and 2 genes.
The model assigns no subsystems; reactions are grouped by the KEGG pathway of their KEGG reaction, so a group may be only a fragment of its pathway. Arrows are two-way because the pipeline did not curate directions.

- CoA + 3-oxohexanoyl-CoA <=> acetyl-CoA(4-) + butanoyl-CoA in the intracellular. butanoyl-CoA:acetyl-CoA C-butanoyltransferase (EC 2.3.1.155, 2.3.1.16, 2.3.1.9), encoded by SERP0032 or SERP0220.

Genes: SERP0032, SERP0220